superpathway of chorismate metabolism in an organism or community that the file does not name
Subsystem of bin5.fa_assembly.RAST.mdl (vicru93/Community-scale-metabolic-modelling-in-AD), a genome-scale metabolic model of an organism or community that the file does not name. It holds 5 reactions and 7 genes.
The model file names no subsystems; reactions are grouped by the subsystem or pathway that their identifiers have in BiGG, VMH, KEGG or MetaCyc, so a group may be only a fragment of its pathway.

1. 1,4-dihydroxy-2-naphthoate octaprenyltransferase (rxn08333_c0), EC 2.5.1.74
   1-4-Dihydroxy-2-naphthoate + Farnesylfarnesylgeraniol => CO2 + PPi + 2-Demethylmenaquinol 8  (cytosol)
   Genes: bin5.fa_assembly.RAST.CDS.2006_mRNA and bin5.fa_assembly.RAST.CDS.188 and bin5.fa_assembly.RAST.CDS.2006 and bin5.fa_assembly.RAST.CDS.188_mRNA
   Rhea 30100; MetaNetX MNXR97408

2. S-adenosylmethione:2-demthylmenaquinole methyltransferase (menaquinone 8) (rxn08130_c0), EC 2.1.1.163
   S-Adenosyl-L-methionine + 2-Demethylmenaquinol 8 <=> S-Adenosyl-homocysteine + H+ + Menaquinol 8  (cytosol)
   Genes: bin5.fa_assembly.RAST.CDS.1394_mRNA and bin5.fa_assembly.RAST.CDS.1394
   MetaNetX MNXR95819

3. GTP 7,8-8,9-dihydrolase (rxn00299_c0), EC 3.5.4.16
   H2O + GTP => Formate + H+ + 7,8-Dihydroneopterin 3'-triphosphate  (cytosol)
   Genes: bin5.fa_assembly.RAST.CDS.664
   Rhea 17476; KEGG R00424; MetaNetX MNXR100453

4. 5-demethylubiquinone-8 methyltransferase (rxn08353_c0), EC 2.1.1.64
   2-Octaprenyl-3-methyl-5-hydroxy-6-methoxy-1,4-benzoquinol + S-Adenosyl-L-methionine => S-Adenosyl-homocysteine + H+ + Ubiquinol-8  (cytosol)
   MetaNetX MNXR97527

5. 2-Octaprenyl-6-methoxy-benzoquinol methylase (rxn09039_c0), EC 2.1.1.201
   S-Adenosyl-L-methionine + 2-Octaprenyl-6-methoxy-1,4-benzoquinol => S-Adenosyl-homocysteine + H+ + 2-Octaprenyl3-methyl-6-methoxy- 1,4-benzoquinol  (cytosol)
   MetaNetX MNXR115030